Reactions with no subsystem in Saccharomyces cerevisiae S288C (part 9 of 132)
Subsystem of modelSCE_Insulin (edkerk/pcSecYeastSpecies), a genome-scale metabolic model of Saccharomyces cerevisiae S288C. It holds 21258 reactions and 874 genes.

1579. dolichyl-phosphate-mannose--protein mannosyltransferase (r_0362_3)
   dolichyl D-mannosyl phosphate → H+ + dolichyl phosphate + mannan  (endoplasmic reticulum)
   Genes: PMT4 [YJR143C]

1580. dolichyl beta-D-glucosyl phosphate:D-Man-alpha-(1->2)-D-Man-alpha-(1->2)-D-Man-alpha-(1->3)-[D-Man-alpha-(1->2)-D-Man-alpha-(1->3)-[D-Man-alpha-(1->2)-D-Man-alpha-(1->6)]-D-Man-alpha-(1->6)]-D-Man-beta-(1->4)-D-GlcNAc-beta-(1->4)-D-GlcNAc-diphosphodolichol alpha-1,3-glucosyltransferase (r_4320_rvs)
   H+ + dolichyl phosphate + G10598 → Dolichyl beta-D-glucosyl phosphate + G00007  (endoplasmic reticulum)
   Genes: ALG6 [YOR002W]

1581. dolichyl beta-D-glucosyl phosphate:D-Man-alpha-(1->2)-D-Man-alpha-(1->2)-D-Man-alpha-(1->3)-[D-Man-alpha-(1->2)-D-Man-alpha-(1->3)-[D-Man-alpha-(1->2)-D-Man-alpha-(1->6)]-D-Man-alpha-(1->6)]-D-Man-beta-(1->4)-D-GlcNAc-beta-(1->4)-D-GlcNAc-diphosphodolichol alpha-1,3-glucosyltransferase (r_4320_fwd)
   Dolichyl beta-D-glucosyl phosphate + G00007 → H+ + dolichyl phosphate + G10598  (endoplasmic reticulum)
   Genes: ALG6 [YOR002W]

1582. dolichyl beta-D-glucosyl phosphate:D-Glc-alpha-(1->3)-D-Man-alpha-(1->2)-D-Man-alpha-(1->2)-D-Man-alpha-(1->3)-[D-Man-alpha-(1->2)-D-Man-alpha-(1->3)-[D-Man-alpha-(1->2)-D-Man-alpha-(1->6)]-D-Man-alpha-(1->6)]-D-Man-beta-(1->4)-D-GlcNAc-beta-(1->4)-D-GlcNAc-diphosphodolichol alpha-1,3-glucosyltransferase (r_4321_rvs)
   H+ + dolichyl phosphate + G10599 → Dolichyl beta-D-glucosyl phosphate + G10598  (endoplasmic reticulum)
   Genes: ALG8 [YOR067C]

1583. dolichyl beta-D-glucosyl phosphate:D-Glc-alpha-(1->3)-D-Man-alpha-(1->2)-D-Man-alpha-(1->2)-D-Man-alpha-(1->3)-[D-Man-alpha-(1->2)-D-Man-alpha-(1->3)-[D-Man-alpha-(1->2)-D-Man-alpha-(1->6)]-D-Man-alpha-(1->6)]-D-Man-beta-(1->4)-D-GlcNAc-beta-(1->4)-D-GlcNAc-diphosphodolichol alpha-1,3-glucosyltransferase (r_4321_fwd)
   Dolichyl beta-D-glucosyl phosphate + G10598 → H+ + dolichyl phosphate + G10599  (endoplasmic reticulum)
   Genes: ALG8 [YOR067C]

1584. GPI mannosyltransferase 4 (EC 2.4.1.-) (GPI mannosyltransferase IV) (GPI-MT-IV) (r_4322_rvs)
   H+ + dolichyl phosphate + G00140 → dolichyl D-mannosyl phosphate + G00149  (endoplasmic reticulum)
   Genes: SMP3 [YOR149C]

1585. dolichyl-phosphate-mannose--protein mannosyltransferase (r_0362_4)
   dolichyl D-mannosyl phosphate → H+ + dolichyl phosphate + mannan  (endoplasmic reticulum)
   Genes: PMT3 [YOR321W]

1586. UDPglucose:dolichyl-phosphate beta-D-glucosyltransferase (r_4328_fwd)
   dolichyl phosphate + UDP-D-glucose → UDP + Dolichyl beta-D-glucosyl phosphate  (endoplasmic reticulum)
   Genes: ALG5 [YPL227C]

1587. UDPglucose:dolichyl-phosphate beta-D-glucosyltransferase (r_4328_rvs)
   UDP + Dolichyl beta-D-glucosyl phosphate → dolichyl phosphate + UDP-D-glucose  (endoplasmic reticulum)
   Genes: ALG5 [YPL227C]

1588. Dolichol-P-Man dependent alpha(1-3) mannosyltransferase (r_4682_rvs)
   dolichyl phosphate + Mannose(6)GlucoseNAc(2)-PP-dolichol → dolichyl D-mannosyl phosphate + Mannose(5)GlucoseNAc(2)-PP-dolichol  (endoplasmic reticulum)
   Genes: ALG3 [YBL082C]

1589. Alpha-1,2-mannosyltransferase ALG9 (EC 2.4.1.259) (EC 2.4.1.261) (Asparagine-linked glycosylation protein 9) (Dol-P-Man:Man(6)GlcNAc(2)-PP-Dol alpha-1,2-mannosyltransferase) (Dol-P-Man:Man(8)GlcNAc(2)-PP-Dol alpha-1,2-mannosyltransferase) (r_4313_fwd)
   dolichyl D-mannosyl phosphate + G10595 → H+ + dolichyl phosphate + G10596  (endoplasmic reticulum)
   Genes: ALG9 [YNL219C]

1590. alpha-1,2-mannosyltransferase (r_4683_rvs)
   dolichyl phosphate + Mannose(7)GlucoseNAc(2)-PP-dolichol → dolichyl D-mannosyl phosphate + Mannose(6)GlucoseNAc(2)-PP-dolichol  (endoplasmic reticulum)
   Genes: ALG9 [YNL219C]

1591. Alpha-1,2-mannosyltransferase ALG9 (EC 2.4.1.259) (EC 2.4.1.261) (Asparagine-linked glycosylation protein 9) (Dol-P-Man:Man(6)GlcNAc(2)-PP-Dol alpha-1,2-mannosyltransferase) (Dol-P-Man:Man(8)GlcNAc(2)-PP-Dol alpha-1,2-mannosyltransferase) (r_4314_fwd)
   dolichyl D-mannosyl phosphate + G10597 → dolichyl phosphate + G00007  (endoplasmic reticulum)
   Genes: ALG9 [YNL219C]

1592. alpha-1,6-mannosyltransferase (r_4684_rvs)
   dolichyl phosphate + Mannose(8)GlucoseNAc(2)-PP-dolichol → dolichyl D-mannosyl phosphate + Mannose(7)GlucoseNAc(2)-PP-dolichol  (endoplasmic reticulum)
   Genes: ALG12 [YNR030W]

1593. Dol-P-Man:Man(7)GlcNAc(2)-PP-Dol alpha-1,6-mannosyltransferase (EC 2.4.1.260) (Asparagine-linked glycosylation protein 12) (Dolichyl-P-Man:Man(7)GlcNAc(2)-PP-dolichyl-alpha-1,6-mannosyltransferase) (Extracellular mutant protein 39) (Mannosyltransferase ALG12) (r_4316_fwd)
   dolichyl D-mannosyl phosphate + G10596 → dolichyl phosphate + G10597  (endoplasmic reticulum)
   Genes: ALG12 [YNR030W]

1594. alpha-1,2-mannosyltransferase (r_4685_rvs)
   dolichyl phosphate + Mannose(9)GlucoseNAc(2)-PP-dolichol → dolichyl D-mannosyl phosphate + Mannose(8)GlucoseNAc(2)-PP-dolichol  (endoplasmic reticulum)
   Genes: ALG9 [YNL219C]

1595. GPI mannosyltransferase 4 (EC 2.4.1.-) (GPI mannosyltransferase IV) (GPI-MT-IV) (r_4322_fwd)
   dolichyl D-mannosyl phosphate + G00149 → H+ + dolichyl phosphate + G00140  (endoplasmic reticulum)
   Genes: SMP3 [YOR149C]

1596. Dolichol-P-Man dependent alpha(1-3) mannosyltransferase (r_4682_fwd)
   dolichyl D-mannosyl phosphate + Mannose(5)GlucoseNAc(2)-PP-dolichol → dolichyl phosphate + Mannose(6)GlucoseNAc(2)-PP-dolichol  (endoplasmic reticulum)
   Genes: ALG3 [YBL082C]

1597. alpha-1,2-mannosyltransferase (r_4683_fwd)
   dolichyl D-mannosyl phosphate + Mannose(6)GlucoseNAc(2)-PP-dolichol → dolichyl phosphate + Mannose(7)GlucoseNAc(2)-PP-dolichol  (endoplasmic reticulum)
   Genes: ALG9 [YNL219C]

1598. alpha-1,6-mannosyltransferase (r_4684_fwd)
   dolichyl D-mannosyl phosphate + Mannose(7)GlucoseNAc(2)-PP-dolichol → dolichyl phosphate + Mannose(8)GlucoseNAc(2)-PP-dolichol  (endoplasmic reticulum)
   Genes: ALG12 [YNR030W]

1599. alpha-1,2-mannosyltransferase (r_4685_fwd)
   dolichyl D-mannosyl phosphate + Mannose(8)GlucoseNAc(2)-PP-dolichol → dolichyl phosphate + Mannose(9)GlucoseNAc(2)-PP-dolichol  (endoplasmic reticulum)
   Genes: ALG9 [YNL219C]

1600. glucosyltransferase (r_4688)
   Mannose(9)GlucoseNAc(2)-PP-dolichol + dolichyl beta-D-glucosyl phosphate → dolichyl phosphate + GlucoseMannose(9)GlucoseNAc(2)-PP-dolichol  (endoplasmic reticulum)
   Genes: ALG6 [YOR002W]

1601. alpha-1,3-glucosyltransferase (r_4689)
   dolichyl beta-D-glucosyl phosphate + GlucoseMannose(9)GlucoseNAc(2)-PP-dolichol → dolichyl phosphate + Glucose(2)Mannose(9)GlucoseNAc(2)-PP-dolichol  (endoplasmic reticulum)
   Genes: ALG8 [YOR067C]

1602. alpha-1,2-glucosyltransferase (r_4690)
   dolichyl beta-D-glucosyl phosphate + Glucose(2)Mannose(9)GlucoseNAc(2)-PP-dolichol → dolichyl phosphate + Glucose(3)Mannose(9)GlucoseNAc(2)-PP-dolichol  (endoplasmic reticulum)
   Genes: DIE2 [YGR227W]

1603. YAL023C_ERNG_NG_OSTC_complex ER N-glycosylation (YAL023C_ERNG_NG_sec_OSTC_complex)
   3 Glucose(3)Mannose(9)GlucoseNAc(2)-PP-dolichol + YAL023C → 3 dolichyl phosphate + YAL023C_G3M9  (endoplasmic reticulum)

1604. YAL023C_ERNG_FLI_NG_Cwh41p_complex ER Glycan trimming I (YAL023C_ERNG_FLI_NG_sec_Cwh41p_complex)
   3 H2O + YAL023C_G3M9 → 3 D-glucose + YAL023C_G2M9  (endoplasmic reticulum)

1605. YAL023C_ERNG_FLII_NG_Rot2p_complex ER Glycan trimming II (YAL023C_ERNG_FLII_NG_sec_Rot2p_complex)
   3 H2O + YAL023C_G2M9 → 3 D-glucose + YAL023C_G1M9  (endoplasmic reticulum)

1606. YAL023C_ERNG_FLIII_NG_Rot2p_complex ER Glycan trimming III (YAL023C_ERNG_FLIII_NG_sec_Rot2p_complex)
   3 H2O + YAL023C_G1M9 → 3 D-glucose + YAL023C_M9  (endoplasmic reticulum)

1607. YAL023C_ERNG_FLIV_NG_Mns1p_complex ER demanosylation I (YAL023C_ERNG_FLIV_NG_sec_Mns1p_complex)
   3 H2O + YAL023C_M9 → 3 D-mannose + YAL023C_M8  (endoplasmic reticulum)

1608. YAL023C_M8_COPII_TransM_ERGL1B_sec_Sec12p_Sar1p_Sec23p_Sec24p_Bet1p_Bos1p_complex Pre budding complex forming for soluble proteins (YAL023C_COPII_TransM_ERGL1B_sec_Sec12p_Sar1p_Sec23p_Sec24p_Bet1p_Bos1p_complex)
   H2O + GTP + YAL023C_M8 → H+ + phosphate + GDP + YAL023C_M8_COP_coated  (endoplasmic reticulum)

1609. Endoplasmic reticulum mannosyl-oligosaccharide 1,2-alpha-mannosidase (EC 3.2.1.113) (ER alpha-1,2-mannosidase) (Man(9)-alpha-mannosidase) (r_4271_2_rvs)
   G00012 + 4 D-mannose → 4 H2O + G00011  (endoplasmic reticulum)
   Genes: MNL2 [YLR057W]

1610. Endoplasmic reticulum mannosyl-oligosaccharide 1,2-alpha-mannosidase (EC 3.2.1.113) (ER alpha-1,2-mannosidase) (Man(9)-alpha-mannosidase) (r_4271_1_fwd)
   4 H2O + G00011 → G00012 + 4 D-mannose  (endoplasmic reticulum)
   Genes: MNS1 [YJR131W]

1611. alpha 1,2-mannosyloligosaccharide alpha-D-mannohydrolase (r_4272_1_rvs)
   G10694 + D-mannose → H2O + G00011  (endoplasmic reticulum)
   Genes: MNS1 [YJR131W]

1612. Endoplasmic reticulum mannosyl-oligosaccharide 1,2-alpha-mannosidase (EC 3.2.1.113) (ER alpha-1,2-mannosidase) (Man(9)-alpha-mannosidase) (r_4271_2_fwd)
   4 H2O + G00011 → G00012 + 4 D-mannose  (endoplasmic reticulum)
   Genes: MNL2 [YLR057W]

1613. alpha 1,2-mannosyloligosaccharide alpha-D-mannohydrolase (r_4272_2_rvs)
   G10694 + D-mannose → H2O + G00011  (endoplasmic reticulum)
   Genes: MNL2 [YLR057W]

1614. alpha 1,2-mannosyloligosaccharide alpha-D-mannohydrolase (r_4272_1_fwd)
   H2O + G00011 → G10694 + D-mannose  (endoplasmic reticulum)
   Genes: MNS1 [YJR131W]

1615. Initiation-specific alpha-1,6-mannosyltransferase (EC 2.4.1.232) (Outer chain elongation protein 1) (r_4242_fwd)
   GDP-alpha-D-mannose + G10694 → H+ + GDP + G01813  (endoplasmic reticulum)
   Genes: OCH1 [YGL038C]

1616. Initiation-specific alpha-1,6-mannosyltransferase (EC 2.4.1.232) (Outer chain elongation protein 1) (r_4242_rvs)
   H+ + GDP + G01813 → GDP-alpha-D-mannose + G10694  (endoplasmic reticulum)
   Genes: OCH1 [YGL038C]

1617. Alpha-1,3/1,6-mannosyltransferase ALG2 (EC 2.4.1.132) (EC 2.4.1.257) (Asparagine-linked glycosylation protein 2) (GDP-Man:Man(1)GlcNAc(2)-PP-Dol alpha-1,3-mannosyltransferase) (GDP-Man:Man(1)GlcNAc(2)-PP-dolichol mannosyltransferase) (GDP-Man:Man(2)GlcNAc(2)-PP-Dol alpha-1,6-mannosyltransferase) (r_4243_fwd)
   GDP-alpha-D-mannose + G00003 → H+ + GDP + G00004  (endoplasmic reticulum)
   Genes: ALG2 [YGL065C]

1618. Alpha-1,3/1,6-mannosyltransferase ALG2 (EC 2.4.1.132) (EC 2.4.1.257) (Asparagine-linked glycosylation protein 2) (GDP-Man:Man(1)GlcNAc(2)-PP-Dol alpha-1,3-mannosyltransferase) (GDP-Man:Man(1)GlcNAc(2)-PP-dolichol mannosyltransferase) (GDP-Man:Man(2)GlcNAc(2)-PP-Dol alpha-1,6-mannosyltransferase) (r_4243_rvs)
   H+ + GDP + G00004 → GDP-alpha-D-mannose + G00003  (endoplasmic reticulum)
   Genes: ALG2 [YGL065C]

1619. GDP-D-mannose:D-Man-alpha-(1->3)-D-Man-beta-(1->4)-D-GlcNAc-beta-(1->4)-D-GlcNAc-diphosphodolichol alpha-6-mannosyltransferase (r_4244_fwd)
   GDP-alpha-D-mannose + G00004 → H+ + GDP + G00005  (endoplasmic reticulum)
   Genes: ALG2 [YGL065C]

1620. GDP-D-mannose:D-Man-alpha-(1->3)-D-Man-beta-(1->4)-D-GlcNAc-beta-(1->4)-D-GlcNAc-diphosphodolichol alpha-6-mannosyltransferase (r_4244_rvs)
   H+ + GDP + G00005 → GDP-alpha-D-mannose + G00004  (endoplasmic reticulum)
   Genes: ALG2 [YGL065C]

1621. GDP-mannose:glycolipid 1,2-alpha-D-mannosyltransferase (r_4310_fwd)
   2 GDP-alpha-D-mannose + G00005 → 2 H+ + 2 GDP + G10526  (endoplasmic reticulum)
   Genes: ALG11 [YNL048W]

1622. GDP-mannose:glycolipid 1,2-alpha-D-mannosyltransferase (r_4310_rvs)
   2 H+ + 2 GDP + G10526 → 2 GDP-alpha-D-mannose + G00005  (endoplasmic reticulum)
   Genes: ALG11 [YNL048W]

1623. GDP-mannose:glycolipid 1,2-alpha-D-mannosyltransferase (r_4311_fwd)
   2 GDP-alpha-D-mannose + G10526 → 2 H+ + 2 GDP + G00006  (endoplasmic reticulum)
   Genes: ALG11 [YNL048W]

1624. GDP-mannose:glycolipid 1,2-alpha-D-mannosyltransferase (r_4311_rvs)
   2 H+ + 2 GDP + G00006 → 2 GDP-alpha-D-mannose + G10526  (endoplasmic reticulum)
   Genes: ALG11 [YNL048W]

1625. alpha 1,2-mannosyloligosaccharide alpha-D-mannohydrolase (r_4272_2_fwd)
   H2O + G00011 → G10694 + D-mannose  (endoplasmic reticulum)
   Genes: MNL2 [YLR057W]

1626. YAL023C M9 ERAD misfold sec Kar2p complex (YAL023C_misfold_ERAD_sec_Kar2p_complex)
   19 H2O + 19 ATP + YAL023C_M9 → 19 H+ + 19 phosphate + 19 ADP + YAL023C_M9_misf  (endoplasmic reticulum)

1627. YAL023C M9 ERAD2B (YAL023C_ERAD2B)
   YAL023C_M9_misf → YAL023C_M9_misf_G1  (endoplasmic reticulum)

1628. YAL023C_M9_ER demanosylation_s_ERAD3A_sec_Mns1p_complex (YAL023C_ERAD3A_sec_Mns1p_complex)
   3 H2O + YAL023C_M9_misf_G1 → 3 D-mannose + YAL023C_M9_misf_G2  (endoplasmic reticulum)

1629. YAL023C_M9_ERNG_FL_NG_Htm1p_Pdi1P complex ER demanosylation (YAL023C_ERAD4A_sec_Mnl1p_Pdi1p_complex)
   3 H2O + YAL023C_M9_misf_G2 → 3 D-mannose + YAL023C_M9_misf_G3  (endoplasmic reticulum)

1630. YAL023C M9 GPImisfoldII (YAL023C_ERAD5B)
   YAL023C_M9_misf_G3 → YAL023C_M9_misf_G4  (endoplasmic reticulum)

1631. YAL023C M9 sec Cue1p Ubc6p Ubc7p Hrd1p Hrd3p Der1p complex (YAL023C_ERADM_sec_Cue1p_Ubc6p_Ubc7p_Hrd1p_Hrd3p_Der1p_complex)
   YAL023C_M9_misf_G4 → YAL023C_M9_misf_G5  (endoplasmic reticulum)

1632. YAL023C M9 ERADM2 sec Cue1p Ubc6p Ubc7p Doa10p complex (YAL023C_ERADM2_sec_Cue1p_Ubc6p_Ubc7p_Doa10p_complex)
   YAL023C_M9_misf_G4 → YAL023C_M9_misf_G5  (endoplasmic reticulum)

1633. YAL023C M9 cycle accumulation (YAL023C_cycle_accumulation)
   YAL023C_M9_misf → YAL023C_M9_misf2  (endoplasmic reticulum)

1634. YAL023C M9 cycle accumulation sec acc kar2p complex (YAL023C_cycle_accumulation_sec_acc_Kar2p_complex)
   190 H2O + 190 ATP + YAL023C_M9_misf2 → 190 H+ + 190 phosphate + 190 ADP + YAL023C_M9_misfolding_acc  (endoplasmic reticulum)

1635. YAL053W_ERNG_NG_OSTC_complex ER N-glycosylation (YAL053W_ERNG_NG_sec_OSTC_complex)
   5 Glucose(3)Mannose(9)GlucoseNAc(2)-PP-dolichol + YAL053W → 5 dolichyl phosphate + YAL053W_G3M9  (endoplasmic reticulum)

1636. YAL053W_ERNG_FLI_NG_Cwh41p_complex ER Glycan trimming I (YAL053W_ERNG_FLI_NG_sec_Cwh41p_complex)
   5 H2O + YAL053W_G3M9 → 5 D-glucose + YAL053W_G2M9  (endoplasmic reticulum)

1637. YAL053W_ERNG_FLII_NG_Rot2p_complex ER Glycan trimming II (YAL053W_ERNG_FLII_NG_sec_Rot2p_complex)
   5 H2O + YAL053W_G2M9 → 5 D-glucose + YAL053W_G1M9  (endoplasmic reticulum)

1638. YAL053W_ERNG_FLIII_NG_Rot2p_complex ER Glycan trimming III (YAL053W_ERNG_FLIII_NG_sec_Rot2p_complex)
   5 H2O + YAL053W_G1M9 → 5 D-glucose + YAL053W_M9  (endoplasmic reticulum)

1639. YAL053W_ERNG_FLIV_NG_Mns1p_complex ER demanosylation I (YAL053W_ERNG_FLIV_NG_sec_Mns1p_complex)
   5 H2O + YAL053W_M9 → 5 D-mannose + YAL053W_M8  (endoplasmic reticulum)

1640. YAL053W_M8_COPII_TransM_ERGL1B_sec_Sec12p_Sar1p_Sec23p_Sec24p_Bet1p_Bos1p_complex Pre budding complex forming for soluble proteins (YAL053W_COPII_TransM_ERGL1B_sec_Sec12p_Sar1p_Sec23p_Sec24p_Bet1p_Bos1p_complex)
   H2O + GTP + YAL053W_M8 → H+ + phosphate + GDP + YAL053W_M8_COP_coated  (endoplasmic reticulum)

1641. YAL053W M9 ERAD misfold sec Kar2p complex (YAL053W_misfold_ERAD_sec_Kar2p_complex)
   20 H2O + 20 ATP + YAL053W_M9 → 20 H+ + 20 phosphate + 20 ADP + YAL053W_M9_misf  (endoplasmic reticulum)

1642. YAL053W M9 ERAD2B (YAL053W_ERAD2B)
   YAL053W_M9_misf → YAL053W_M9_misf_G1  (endoplasmic reticulum)

1643. YAL053W_M9_ER demanosylation_s_ERAD3A_sec_Mns1p_complex (YAL053W_ERAD3A_sec_Mns1p_complex)
   5 H2O + YAL053W_M9_misf_G1 → 5 D-mannose + YAL053W_M9_misf_G2  (endoplasmic reticulum)

1644. YAL053W_M9_ERNG_FL_NG_Htm1p_Pdi1P complex ER demanosylation (YAL053W_ERAD4A_sec_Mnl1p_Pdi1p_complex)
   5 H2O + YAL053W_M9_misf_G2 → 5 D-mannose + YAL053W_M9_misf_G3  (endoplasmic reticulum)

1645. YAL053W M9 GPImisfoldII (YAL053W_ERAD5B)
   YAL053W_M9_misf_G3 → YAL053W_M9_misf_G4  (endoplasmic reticulum)

1646. YAL053W M9 sec Cue1p Ubc6p Ubc7p Hrd1p Hrd3p Der1p complex (YAL053W_ERADM_sec_Cue1p_Ubc6p_Ubc7p_Hrd1p_Hrd3p_Der1p_complex)
   YAL053W_M9_misf_G4 → YAL053W_M9_misf_G5  (endoplasmic reticulum)

1647. YAL053W M9 ERADM2 sec Cue1p Ubc6p Ubc7p Doa10p complex (YAL053W_ERADM2_sec_Cue1p_Ubc6p_Ubc7p_Doa10p_complex)
   YAL053W_M9_misf_G4 → YAL053W_M9_misf_G5  (endoplasmic reticulum)

1648. YAL053W M9 cycle accumulation (YAL053W_cycle_accumulation)
   YAL053W_M9_misf → YAL053W_M9_misf2  (endoplasmic reticulum)

1649. YAL053W M9 cycle accumulation sec acc kar2p complex (YAL053W_cycle_accumulation_sec_acc_Kar2p_complex)
   200 H2O + 200 ATP + YAL053W_M9_misf2 → 200 H+ + 200 phosphate + 200 ADP + YAL053W_M9_misfolding_acc  (endoplasmic reticulum)

1650. YAR071W_ERNG_NG_OSTC_complex ER N-glycosylation (YAR071W_ERNG_NG_sec_OSTC_complex)
   10 Glucose(3)Mannose(9)GlucoseNAc(2)-PP-dolichol + YAR071W → 10 dolichyl phosphate + YAR071W_G3M9  (endoplasmic reticulum)

1651. YAR071W_ERNG_FLI_NG_Cwh41p_complex ER Glycan trimming I (YAR071W_ERNG_FLI_NG_sec_Cwh41p_complex)
   10 H2O + YAR071W_G3M9 → 10 D-glucose + YAR071W_G2M9  (endoplasmic reticulum)

1652. YAR071W_ERNG_FLII_NG_Rot2p_complex ER Glycan trimming II (YAR071W_ERNG_FLII_NG_sec_Rot2p_complex)
   10 H2O + YAR071W_G2M9 → 10 D-glucose + YAR071W_G1M9  (endoplasmic reticulum)

1653. YAR071W_ERNG_FLIII_NG_Rot2p_complex ER Glycan trimming III (YAR071W_ERNG_FLIII_NG_sec_Rot2p_complex)
   10 H2O + YAR071W_G1M9 → 10 D-glucose + YAR071W_M9  (endoplasmic reticulum)

1654. YAR071W_ERNG_FLIV_NG_Mns1p_complex ER demanosylation I (YAR071W_ERNG_FLIV_NG_sec_Mns1p_complex)
   10 H2O + YAR071W_M9 → 10 D-mannose + YAR071W_M8  (endoplasmic reticulum)

1655. YAR071W_M8_s_COPII_normal_ERGL1A_sec_Sec12p_Sar1p_Sec23p_Sec24p_Erv29p_Bet1p_Bos1p_complex Pre budding complex forming for soluble proteins (YAR071W_COPII_normal_ERGL1A_sec_Sec12p_Sar1p_Sec23p_Sec24p_Erv29p_Bet1p_Bos1p_complex)
   H2O + GTP + YAR071W_M8 → H+ + phosphate + GDP + YAR071W_M8_COP_coated  (endoplasmic reticulum)

1656. YAR071W M9 ERAD misfold sec Kar2p complex (YAR071W_misfold_ERAD_sec_Kar2p_complex)
   12 H2O + 12 ATP + YAR071W_M9 → 12 H+ + 12 phosphate + 12 ADP + YAR071W_M9_misf  (endoplasmic reticulum)

1657. YAR071W M9 ERAD2B (YAR071W_ERAD2B)
   YAR071W_M9_misf → YAR071W_M9_misf_G1  (endoplasmic reticulum)

1658. YAR071W_M9_ER demanosylation_s_ERAD3A_sec_Mns1p_complex (YAR071W_ERAD3A_sec_Mns1p_complex)
   10 H2O + YAR071W_M9_misf_G1 → 10 D-mannose + YAR071W_M9_misf_G2  (endoplasmic reticulum)

1659. YAR071W_M9_ERNG_FL_NG_Htm1p_Pdi1P complex ER demanosylation (YAR071W_ERAD4A_sec_Mnl1p_Pdi1p_complex)
   10 H2O + YAR071W_M9_misf_G2 → 10 D-mannose + YAR071W_M9_misf_G3  (endoplasmic reticulum)

1660. YAR071W M9 GPImisfoldII (YAR071W_ERAD5B)
   YAR071W_M9_misf_G3 → YAR071W_M9_misf_G4  (endoplasmic reticulum)

1661. YAR071W_M9_Survaliancecplx formation of misfoled protein_Yos9p_Hrd3p_Hrd1p_Usa1p_Der1p (YAR071W_ERADL_sec_Cue1p_Ubc6p_Ubc7p_Yos9p_Hrd1p_Hrd3p_Der1p_Usa1p_complex)
   YAR071W_M9_misf_G4 → YAR071W_M9_misf_G5  (endoplasmic reticulum)

1662. YAR071W M9 cycle accumulation (YAR071W_cycle_accumulation)
   YAR071W_M9_misf → YAR071W_M9_misf2  (endoplasmic reticulum)

1663. YAR071W M9 cycle accumulation sec acc kar2p complex (YAR071W_cycle_accumulation_sec_acc_Kar2p_complex)
   120 H2O + 120 ATP + YAR071W_M9_misf2 → 120 H+ + 120 phosphate + 120 ADP + YAR071W_M9_misfolding_acc  (endoplasmic reticulum)

1664. YBR036C_ERNG_NG_OSTC_complex ER N-glycosylation (YBR036C_ERNG_NG_sec_OSTC_complex)
   2 Glucose(3)Mannose(9)GlucoseNAc(2)-PP-dolichol + YBR036C → 2 dolichyl phosphate + YBR036C_G3M9  (endoplasmic reticulum)

1665. YBR036C_ERNG_FLI_NG_Cwh41p_complex ER Glycan trimming I (YBR036C_ERNG_FLI_NG_sec_Cwh41p_complex)
   2 H2O + YBR036C_G3M9 → 2 D-glucose + YBR036C_G2M9  (endoplasmic reticulum)

1666. YBR036C_ERNG_FLII_NG_Rot2p_complex ER Glycan trimming II (YBR036C_ERNG_FLII_NG_sec_Rot2p_complex)
   2 H2O + YBR036C_G2M9 → 2 D-glucose + YBR036C_G1M9  (endoplasmic reticulum)

1667. YBR036C_ERNG_FLIII_NG_Rot2p_complex ER Glycan trimming III (YBR036C_ERNG_FLIII_NG_sec_Rot2p_complex)
   2 H2O + YBR036C_G1M9 → 2 D-glucose + YBR036C_M9  (endoplasmic reticulum)

1668. YBR036C_ERNG_FLIV_NG_Mns1p_complex ER demanosylation I (YBR036C_ERNG_FLIV_NG_sec_Mns1p_complex)
   2 H2O + YBR036C_M9 → 2 D-mannose + YBR036C_M8  (endoplasmic reticulum)

1669. YBR036C_M8_COPII_TransM_ERGL1B_sec_Sec12p_Sar1p_Sec23p_Sec24p_Bet1p_Bos1p_complex Pre budding complex forming for soluble proteins (YBR036C_COPII_TransM_ERGL1B_sec_Sec12p_Sar1p_Sec23p_Sec24p_Bet1p_Bos1p_complex)
   H2O + GTP + YBR036C_M8 → H+ + phosphate + GDP + YBR036C_M8_COP_coated  (endoplasmic reticulum)

1670. YBR036C M9 ERAD misfold sec Kar2p complex (YBR036C_misfold_ERAD_sec_Kar2p_complex)
   10 H2O + 10 ATP + YBR036C_M9 → 10 H+ + 10 phosphate + 10 ADP + YBR036C_M9_misf  (endoplasmic reticulum)

1671. YBR036C M9 ERAD2B (YBR036C_ERAD2B)
   YBR036C_M9_misf → YBR036C_M9_misf_G1  (endoplasmic reticulum)

1672. YBR036C_M9_ER demanosylation_s_ERAD3A_sec_Mns1p_complex (YBR036C_ERAD3A_sec_Mns1p_complex)
   2 H2O + YBR036C_M9_misf_G1 → 2 D-mannose + YBR036C_M9_misf_G2  (endoplasmic reticulum)

1673. YBR036C_M9_ERNG_FL_NG_Htm1p_Pdi1P complex ER demanosylation (YBR036C_ERAD4A_sec_Mnl1p_Pdi1p_complex)
   2 H2O + YBR036C_M9_misf_G2 → 2 D-mannose + YBR036C_M9_misf_G3  (endoplasmic reticulum)

1674. YBR036C M9 GPImisfoldII (YBR036C_ERAD5B)
   YBR036C_M9_misf_G3 → YBR036C_M9_misf_G4  (endoplasmic reticulum)

1675. YBR036C M9 sec Cue1p Ubc6p Ubc7p Hrd1p Hrd3p Der1p complex (YBR036C_ERADM_sec_Cue1p_Ubc6p_Ubc7p_Hrd1p_Hrd3p_Der1p_complex)
   YBR036C_M9_misf_G4 → YBR036C_M9_misf_G5  (endoplasmic reticulum)

1676. YBR036C M9 ERADM2 sec Cue1p Ubc6p Ubc7p Doa10p complex (YBR036C_ERADM2_sec_Cue1p_Ubc6p_Ubc7p_Doa10p_complex)
   YBR036C_M9_misf_G4 → YBR036C_M9_misf_G5  (endoplasmic reticulum)

1677. YBR036C M9 cycle accumulation (YBR036C_cycle_accumulation)
   YBR036C_M9_misf → YBR036C_M9_misf2  (endoplasmic reticulum)

1678. YBR036C M9 cycle accumulation sec acc kar2p complex (YBR036C_cycle_accumulation_sec_acc_Kar2p_complex)
   100 H2O + 100 ATP + YBR036C_M9_misf2 → 100 H+ + 100 phosphate + 100 ADP + YBR036C_M9_misfolding_acc  (endoplasmic reticulum)

1679. YBR038W_ERNG_NG_OSTC_complex ER N-glycosylation (YBR038W_ERNG_NG_sec_OSTC_complex)
   3 Glucose(3)Mannose(9)GlucoseNAc(2)-PP-dolichol + YBR038W → 3 dolichyl phosphate + YBR038W_G3M9  (endoplasmic reticulum)

1680. YBR038W_ERNG_FLI_NG_Cwh41p_complex ER Glycan trimming I (YBR038W_ERNG_FLI_NG_sec_Cwh41p_complex)
   3 H2O + YBR038W_G3M9 → 3 D-glucose + YBR038W_G2M9  (endoplasmic reticulum)

1681. YBR038W_ERNG_FLII_NG_Rot2p_complex ER Glycan trimming II (YBR038W_ERNG_FLII_NG_sec_Rot2p_complex)
   3 H2O + YBR038W_G2M9 → 3 D-glucose + YBR038W_G1M9  (endoplasmic reticulum)

1682. YBR038W_ERNG_FLIII_NG_Rot2p_complex ER Glycan trimming III (YBR038W_ERNG_FLIII_NG_sec_Rot2p_complex)
   3 H2O + YBR038W_G1M9 → 3 D-glucose + YBR038W_M9  (endoplasmic reticulum)

1683. YBR038W_ERNG_FLIV_NG_Mns1p_complex ER demanosylation I (YBR038W_ERNG_FLIV_NG_sec_Mns1p_complex)
   3 H2O + YBR038W_M9 → 3 D-mannose + YBR038W_M8  (endoplasmic reticulum)

1684. YBR038W_M8_COPII_TransM_ERGL1B_sec_Sec12p_Sar1p_Sec23p_Sec24p_Bet1p_Bos1p_complex Pre budding complex forming for soluble proteins (YBR038W_COPII_TransM_ERGL1B_sec_Sec12p_Sar1p_Sec23p_Sec24p_Bet1p_Bos1p_complex)
   H2O + GTP + YBR038W_M8 → H+ + phosphate + GDP + YBR038W_M8_COP_coated  (endoplasmic reticulum)

1685. YBR038W M9 ERAD misfold sec Kar2p complex (YBR038W_misfold_ERAD_sec_Kar2p_complex)
   24 H2O + 24 ATP + YBR038W_M9 → 24 H+ + 24 phosphate + 24 ADP + YBR038W_M9_misf  (endoplasmic reticulum)

1686. YBR038W M9 ERAD2B (YBR038W_ERAD2B)
   YBR038W_M9_misf → YBR038W_M9_misf_G1  (endoplasmic reticulum)

1687. YBR038W_M9_ER demanosylation_s_ERAD3A_sec_Mns1p_complex (YBR038W_ERAD3A_sec_Mns1p_complex)
   3 H2O + YBR038W_M9_misf_G1 → 3 D-mannose + YBR038W_M9_misf_G2  (endoplasmic reticulum)

1688. YBR038W_M9_ERNG_FL_NG_Htm1p_Pdi1P complex ER demanosylation (YBR038W_ERAD4A_sec_Mnl1p_Pdi1p_complex)
   3 H2O + YBR038W_M9_misf_G2 → 3 D-mannose + YBR038W_M9_misf_G3  (endoplasmic reticulum)

1689. YBR038W M9 GPImisfoldII (YBR038W_ERAD5B)
   YBR038W_M9_misf_G3 → YBR038W_M9_misf_G4  (endoplasmic reticulum)

1690. YBR038W_M9_Survaliancecplx formation of misfoled protein_Yos9p_Hrd3p_Hrd1p_Usa1p_Der1p (YBR038W_ERADL_sec_Cue1p_Ubc6p_Ubc7p_Yos9p_Hrd1p_Hrd3p_Der1p_Usa1p_complex)
   YBR038W_M9_misf_G4 → YBR038W_M9_misf_G5  (endoplasmic reticulum)

1691. YBR038W M9 cycle accumulation (YBR038W_cycle_accumulation)
   YBR038W_M9_misf → YBR038W_M9_misf2  (endoplasmic reticulum)

1692. YBR038W M9 cycle accumulation sec acc kar2p complex (YBR038W_cycle_accumulation_sec_acc_Kar2p_complex)
   240 H2O + 240 ATP + YBR038W_M9_misf2 → 240 H+ + 240 phosphate + 240 ADP + YBR038W_M9_misfolding_acc  (endoplasmic reticulum)

1693. YBR041W_ERNG_NG_OSTC_complex ER N-glycosylation (YBR041W_ERNG_NG_sec_OSTC_complex)
   4 Glucose(3)Mannose(9)GlucoseNAc(2)-PP-dolichol + YBR041W → 4 dolichyl phosphate + YBR041W_G3M9  (endoplasmic reticulum)

1694. YBR041W_ERNG_FLI_NG_Cwh41p_complex ER Glycan trimming I (YBR041W_ERNG_FLI_NG_sec_Cwh41p_complex)
   4 H2O + YBR041W_G3M9 → 4 D-glucose + YBR041W_G2M9  (endoplasmic reticulum)

1695. YBR041W_ERNG_FLII_NG_Rot2p_complex ER Glycan trimming II (YBR041W_ERNG_FLII_NG_sec_Rot2p_complex)
   4 H2O + YBR041W_G2M9 → 4 D-glucose + YBR041W_G1M9  (endoplasmic reticulum)

1696. YBR041W_ERNG_FLIII_NG_Rot2p_complex ER Glycan trimming III (YBR041W_ERNG_FLIII_NG_sec_Rot2p_complex)
   4 H2O + YBR041W_G1M9 → 4 D-glucose + YBR041W_M9  (endoplasmic reticulum)

1697. YBR041W_ERNG_FLIV_NG_Mns1p_complex ER demanosylation I (YBR041W_ERNG_FLIV_NG_sec_Mns1p_complex)
   4 H2O + YBR041W_M9 → 4 D-mannose + YBR041W_M8  (endoplasmic reticulum)

1698. YBR041W_M8_COPII_TransM_ERGL1B_sec_Sec12p_Sar1p_Sec23p_Sec24p_Bet1p_Bos1p_complex Pre budding complex forming for soluble proteins (YBR041W_COPII_TransM_ERGL1B_sec_Sec12p_Sar1p_Sec23p_Sec24p_Bet1p_Bos1p_complex)
   H2O + GTP + YBR041W_M8 → H+ + phosphate + GDP + YBR041W_M8_COP_coated  (endoplasmic reticulum)

1699. YBR041W M9 ERAD misfold sec Kar2p complex (YBR041W_misfold_ERAD_sec_Kar2p_complex)
   17 H2O + 17 ATP + YBR041W_M9 → 17 H+ + 17 phosphate + 17 ADP + YBR041W_M9_misf  (endoplasmic reticulum)

1700. YBR041W M9 ERAD2B (YBR041W_ERAD2B)
   YBR041W_M9_misf → YBR041W_M9_misf_G1  (endoplasmic reticulum)

1701. YBR041W_M9_ER demanosylation_s_ERAD3A_sec_Mns1p_complex (YBR041W_ERAD3A_sec_Mns1p_complex)
   4 H2O + YBR041W_M9_misf_G1 → 4 D-mannose + YBR041W_M9_misf_G2  (endoplasmic reticulum)

1702. YBR041W_M9_ERNG_FL_NG_Htm1p_Pdi1P complex ER demanosylation (YBR041W_ERAD4A_sec_Mnl1p_Pdi1p_complex)
   4 H2O + YBR041W_M9_misf_G2 → 4 D-mannose + YBR041W_M9_misf_G3  (endoplasmic reticulum)

1703. YBR041W M9 GPImisfoldII (YBR041W_ERAD5B)
   YBR041W_M9_misf_G3 → YBR041W_M9_misf_G4  (endoplasmic reticulum)

1704. YBR041W_M9_Survaliancecplx formation of misfoled protein_Yos9p_Hrd3p_Hrd1p_Usa1p_Der1p (YBR041W_ERADL_sec_Cue1p_Ubc6p_Ubc7p_Yos9p_Hrd1p_Hrd3p_Der1p_Usa1p_complex)
   YBR041W_M9_misf_G4 → YBR041W_M9_misf_G5  (endoplasmic reticulum)

1705. YBR041W M9 cycle accumulation (YBR041W_cycle_accumulation)
   YBR041W_M9_misf → YBR041W_M9_misf2  (endoplasmic reticulum)

1706. YBR041W M9 cycle accumulation sec acc kar2p complex (YBR041W_cycle_accumulation_sec_acc_Kar2p_complex)
   170 H2O + 170 ATP + YBR041W_M9_misf2 → 170 H+ + 170 phosphate + 170 ADP + YBR041W_M9_misfolding_acc  (endoplasmic reticulum)

1707. YBR092C_ERNG_NG_OSTC_complex ER N-glycosylation (YBR092C_ERNG_NG_sec_OSTC_complex)
   12 Glucose(3)Mannose(9)GlucoseNAc(2)-PP-dolichol + YBR092C → 12 dolichyl phosphate + YBR092C_G3M9  (endoplasmic reticulum)

1708. YBR092C_ERNG_FLI_NG_Cwh41p_complex ER Glycan trimming I (YBR092C_ERNG_FLI_NG_sec_Cwh41p_complex)
   12 H2O + YBR092C_G3M9 → 12 D-glucose + YBR092C_G2M9  (endoplasmic reticulum)

1709. YBR092C_ERNG_FLII_NG_Rot2p_complex ER Glycan trimming II (YBR092C_ERNG_FLII_NG_sec_Rot2p_complex)
   12 H2O + YBR092C_G2M9 → 12 D-glucose + YBR092C_G1M9  (endoplasmic reticulum)

1710. YBR092C_ERNG_FLIII_NG_Rot2p_complex ER Glycan trimming III (YBR092C_ERNG_FLIII_NG_sec_Rot2p_complex)
   12 H2O + YBR092C_G1M9 → 12 D-glucose + YBR092C_M9  (endoplasmic reticulum)

1711. YBR092C_ERNG_FLIV_NG_Mns1p_complex ER demanosylation I (YBR092C_ERNG_FLIV_NG_sec_Mns1p_complex)
   12 H2O + YBR092C_M9 → 12 D-mannose + YBR092C_M8  (endoplasmic reticulum)

1712. YBR092C_M8_s_COPII_normal_ERGL1A_sec_Sec12p_Sar1p_Sec23p_Sec24p_Erv29p_Bet1p_Bos1p_complex Pre budding complex forming for soluble proteins (YBR092C_COPII_normal_ERGL1A_sec_Sec12p_Sar1p_Sec23p_Sec24p_Erv29p_Bet1p_Bos1p_complex)
   H2O + GTP + YBR092C_M8 → H+ + phosphate + GDP + YBR092C_M8_COP_coated  (endoplasmic reticulum)

1713. YBR092C M9 ERAD misfold sec Kar2p complex (YBR092C_misfold_ERAD_sec_Kar2p_complex)
   12 H2O + 12 ATP + YBR092C_M9 → 12 H+ + 12 phosphate + 12 ADP + YBR092C_M9_misf  (endoplasmic reticulum)

1714. YBR092C M9 ERAD2B (YBR092C_ERAD2B)
   YBR092C_M9_misf → YBR092C_M9_misf_G1  (endoplasmic reticulum)

1715. YBR092C_M9_ER demanosylation_s_ERAD3A_sec_Mns1p_complex (YBR092C_ERAD3A_sec_Mns1p_complex)
   12 H2O + YBR092C_M9_misf_G1 → 12 D-mannose + YBR092C_M9_misf_G2  (endoplasmic reticulum)

1716. YBR092C_M9_ERNG_FL_NG_Htm1p_Pdi1P complex ER demanosylation (YBR092C_ERAD4A_sec_Mnl1p_Pdi1p_complex)
   12 H2O + YBR092C_M9_misf_G2 → 12 D-mannose + YBR092C_M9_misf_G3  (endoplasmic reticulum)

1717. YBR092C M9 GPImisfoldII (YBR092C_ERAD5B)
   YBR092C_M9_misf_G3 → YBR092C_M9_misf_G4  (endoplasmic reticulum)

1718. YBR092C_M9_Survaliancecplx formation of misfoled protein_Yos9p_Hrd3p_Hrd1p_Usa1p_Der1p (YBR092C_ERADL_sec_Cue1p_Ubc6p_Ubc7p_Yos9p_Hrd1p_Hrd3p_Der1p_Usa1p_complex)
   YBR092C_M9_misf_G4 → YBR092C_M9_misf_G5  (endoplasmic reticulum)

1719. YBR092C M9 cycle accumulation (YBR092C_cycle_accumulation)
   YBR092C_M9_misf → YBR092C_M9_misf2  (endoplasmic reticulum)

1720. YBR092C M9 cycle accumulation sec acc kar2p complex (YBR092C_cycle_accumulation_sec_acc_Kar2p_complex)
   120 H2O + 120 ATP + YBR092C_M9_misf2 → 120 H+ + 120 phosphate + 120 ADP + YBR092C_M9_misfolding_acc  (endoplasmic reticulum)

1721. YBR093C_ERNG_NG_OSTC_complex ER N-glycosylation (YBR093C_ERNG_NG_sec_OSTC_complex)
   12 Glucose(3)Mannose(9)GlucoseNAc(2)-PP-dolichol + YBR093C → 12 dolichyl phosphate + YBR093C_G3M9  (endoplasmic reticulum)

1722. YBR093C_ERNG_FLI_NG_Cwh41p_complex ER Glycan trimming I (YBR093C_ERNG_FLI_NG_sec_Cwh41p_complex)
   12 H2O + YBR093C_G3M9 → 12 D-glucose + YBR093C_G2M9  (endoplasmic reticulum)

1723. YBR093C_ERNG_FLII_NG_Rot2p_complex ER Glycan trimming II (YBR093C_ERNG_FLII_NG_sec_Rot2p_complex)
   12 H2O + YBR093C_G2M9 → 12 D-glucose + YBR093C_G1M9  (endoplasmic reticulum)

1724. YBR093C_ERNG_FLIII_NG_Rot2p_complex ER Glycan trimming III (YBR093C_ERNG_FLIII_NG_sec_Rot2p_complex)
   12 H2O + YBR093C_G1M9 → 12 D-glucose + YBR093C_M9  (endoplasmic reticulum)

1725. YBR093C_ERNG_FLIV_NG_Mns1p_complex ER demanosylation I (YBR093C_ERNG_FLIV_NG_sec_Mns1p_complex)
   12 H2O + YBR093C_M9 → 12 D-mannose + YBR093C_M8  (endoplasmic reticulum)

1726. YBR093C_M8_s_COPII_normal_ERGL1A_sec_Sec12p_Sar1p_Sec23p_Sec24p_Erv29p_Bet1p_Bos1p_complex Pre budding complex forming for soluble proteins (YBR093C_COPII_normal_ERGL1A_sec_Sec12p_Sar1p_Sec23p_Sec24p_Erv29p_Bet1p_Bos1p_complex)
   H2O + GTP + YBR093C_M8 → H+ + phosphate + GDP + YBR093C_M8_COP_coated  (endoplasmic reticulum)

1727. YBR093C M9 ERAD misfold sec Kar2p complex (YBR093C_misfold_ERAD_sec_Kar2p_complex)
   12 H2O + 12 ATP + YBR093C_M9 → 12 H+ + 12 phosphate + 12 ADP + YBR093C_M9_misf  (endoplasmic reticulum)

1728. YBR093C M9 ERAD2B (YBR093C_ERAD2B)
   YBR093C_M9_misf → YBR093C_M9_misf_G1  (endoplasmic reticulum)

1729. YBR093C_M9_ER demanosylation_s_ERAD3A_sec_Mns1p_complex (YBR093C_ERAD3A_sec_Mns1p_complex)
   12 H2O + YBR093C_M9_misf_G1 → 12 D-mannose + YBR093C_M9_misf_G2  (endoplasmic reticulum)

1730. YBR093C_M9_ERNG_FL_NG_Htm1p_Pdi1P complex ER demanosylation (YBR093C_ERAD4A_sec_Mnl1p_Pdi1p_complex)
   12 H2O + YBR093C_M9_misf_G2 → 12 D-mannose + YBR093C_M9_misf_G3  (endoplasmic reticulum)

1731. YBR093C M9 GPImisfoldII (YBR093C_ERAD5B)
   YBR093C_M9_misf_G3 → YBR093C_M9_misf_G4  (endoplasmic reticulum)

1732. YBR093C_M9_Survaliancecplx formation of misfoled protein_Yos9p_Hrd3p_Hrd1p_Usa1p_Der1p (YBR093C_ERADL_sec_Cue1p_Ubc6p_Ubc7p_Yos9p_Hrd1p_Hrd3p_Der1p_Usa1p_complex)
   YBR093C_M9_misf_G4 → YBR093C_M9_misf_G5  (endoplasmic reticulum)

1733. YBR093C M9 cycle accumulation (YBR093C_cycle_accumulation)
   YBR093C_M9_misf → YBR093C_M9_misf2  (endoplasmic reticulum)

1734. YBR093C M9 cycle accumulation sec acc kar2p complex (YBR093C_cycle_accumulation_sec_acc_Kar2p_complex)
   120 H2O + 120 ATP + YBR093C_M9_misf2 → 120 H+ + 120 phosphate + 120 ADP + YBR093C_M9_misfolding_acc  (endoplasmic reticulum)

1735. YBR110W_ERNG_NG_OSTC_complex ER N-glycosylation (YBR110W_ERNG_NG_sec_OSTC_complex)
   3 Glucose(3)Mannose(9)GlucoseNAc(2)-PP-dolichol + YBR110W → 3 dolichyl phosphate + YBR110W_G3M9  (endoplasmic reticulum)

1736. YBR110W_ERNG_FLI_NG_Cwh41p_complex ER Glycan trimming I (YBR110W_ERNG_FLI_NG_sec_Cwh41p_complex)
   3 H2O + YBR110W_G3M9 → 3 D-glucose + YBR110W_G2M9  (endoplasmic reticulum)

1737. YBR110W_ERNG_FLII_NG_Rot2p_complex ER Glycan trimming II (YBR110W_ERNG_FLII_NG_sec_Rot2p_complex)
   3 H2O + YBR110W_G2M9 → 3 D-glucose + YBR110W_G1M9  (endoplasmic reticulum)

1738. YBR110W_ERNG_FLIII_NG_Rot2p_complex ER Glycan trimming III (YBR110W_ERNG_FLIII_NG_sec_Rot2p_complex)
   3 H2O + YBR110W_G1M9 → 3 D-glucose + YBR110W_M9  (endoplasmic reticulum)

1739. YBR110W_ERNG_FLIV_NG_Mns1p_complex ER demanosylation I (YBR110W_ERNG_FLIV_NG_sec_Mns1p_complex)
   3 H2O + YBR110W_M9 → 3 D-mannose + YBR110W_M8  (endoplasmic reticulum)

1740. YBR110W_M8_COPII_TransM_ERGL1B_sec_Sec12p_Sar1p_Sec23p_Sec24p_Bet1p_Bos1p_complex Pre budding complex forming for soluble proteins (YBR110W_COPII_TransM_ERGL1B_sec_Sec12p_Sar1p_Sec23p_Sec24p_Bet1p_Bos1p_complex)
   H2O + GTP + YBR110W_M8 → H+ + phosphate + GDP + YBR110W_M8_COP_coated  (endoplasmic reticulum)

1741. YBR110W M9 ERAD misfold sec Kar2p complex (YBR110W_misfold_ERAD_sec_Kar2p_complex)
   11 H2O + 11 ATP + YBR110W_M9 → 11 H+ + 11 phosphate + 11 ADP + YBR110W_M9_misf  (endoplasmic reticulum)

1742. YBR110W M9 ERAD2B (YBR110W_ERAD2B)
   YBR110W_M9_misf → YBR110W_M9_misf_G1  (endoplasmic reticulum)

1743. YBR110W_M9_ER demanosylation_s_ERAD3A_sec_Mns1p_complex (YBR110W_ERAD3A_sec_Mns1p_complex)
   3 H2O + YBR110W_M9_misf_G1 → 3 D-mannose + YBR110W_M9_misf_G2  (endoplasmic reticulum)

1744. YBR110W_M9_ERNG_FL_NG_Htm1p_Pdi1P complex ER demanosylation (YBR110W_ERAD4A_sec_Mnl1p_Pdi1p_complex)
   3 H2O + YBR110W_M9_misf_G2 → 3 D-mannose + YBR110W_M9_misf_G3  (endoplasmic reticulum)

1745. YBR110W M9 GPImisfoldII (YBR110W_ERAD5B)
   YBR110W_M9_misf_G3 → YBR110W_M9_misf_G4  (endoplasmic reticulum)

1746. YBR110W M9 sec Cue1p Ubc6p Ubc7p Hrd1p Hrd3p Der1p complex (YBR110W_ERADM_sec_Cue1p_Ubc6p_Ubc7p_Hrd1p_Hrd3p_Der1p_complex)
   YBR110W_M9_misf_G4 → YBR110W_M9_misf_G5  (endoplasmic reticulum)

1747. YBR110W M9 ERADM2 sec Cue1p Ubc6p Ubc7p Doa10p complex (YBR110W_ERADM2_sec_Cue1p_Ubc6p_Ubc7p_Doa10p_complex)
   YBR110W_M9_misf_G4 → YBR110W_M9_misf_G5  (endoplasmic reticulum)

1748. YBR110W M9 cycle accumulation (YBR110W_cycle_accumulation)
   YBR110W_M9_misf → YBR110W_M9_misf2  (endoplasmic reticulum)

1749. YBR110W M9 cycle accumulation sec acc kar2p complex (YBR110W_cycle_accumulation_sec_acc_Kar2p_complex)
   110 H2O + 110 ATP + YBR110W_M9_misf2 → 110 H+ + 110 phosphate + 110 ADP + YBR110W_M9_misfolding_acc  (endoplasmic reticulum)

1750. YBR229C_ERNG_NG_OSTC_complex ER N-glycosylation (YBR229C_ERNG_NG_sec_OSTC_complex)
   11 Glucose(3)Mannose(9)GlucoseNAc(2)-PP-dolichol + YBR229C → 11 dolichyl phosphate + YBR229C_G3M9  (endoplasmic reticulum)

1751. YBR229C_ERNG_FLI_NG_Cwh41p_complex ER Glycan trimming I (YBR229C_ERNG_FLI_NG_sec_Cwh41p_complex)
   11 H2O + YBR229C_G3M9 → 11 D-glucose + YBR229C_G2M9  (endoplasmic reticulum)

1752. YBR229C_ERNG_FLII_NG_Rot2p_complex ER Glycan trimming II (YBR229C_ERNG_FLII_NG_sec_Rot2p_complex)
   11 H2O + YBR229C_G2M9 → 11 D-glucose + YBR229C_G1M9  (endoplasmic reticulum)

1753. YBR229C_ERNG_FLIII_NG_Rot2p_complex ER Glycan trimming III (YBR229C_ERNG_FLIII_NG_sec_Rot2p_complex)
   11 H2O + YBR229C_G1M9 → 11 D-glucose + YBR229C_M9  (endoplasmic reticulum)

1754. YBR229C_ERNG_FLIV_NG_Mns1p_complex ER demanosylation I (YBR229C_ERNG_FLIV_NG_sec_Mns1p_complex)
   11 H2O + YBR229C_M9 → 11 D-mannose + YBR229C_M8  (endoplasmic reticulum)

1755. YBR229C_M8_s_COPII_normal_ERGL1A_sec_Sec12p_Sar1p_Sec23p_Sec24p_Erv29p_Bet1p_Bos1p_complex Pre budding complex forming for soluble proteins (YBR229C_COPII_normal_ERGL1A_sec_Sec12p_Sar1p_Sec23p_Sec24p_Erv29p_Bet1p_Bos1p_complex)
   H2O + GTP + YBR229C_M8 → H+ + phosphate + GDP + YBR229C_M8_COP_coated  (endoplasmic reticulum)

1756. YBR229C M9 ERAD misfold sec Kar2p complex (YBR229C_misfold_ERAD_sec_Kar2p_complex)
   24 H2O + 24 ATP + YBR229C_M9 → 24 H+ + 24 phosphate + 24 ADP + YBR229C_M9_misf  (endoplasmic reticulum)

1757. YBR229C M9 ERAD2B (YBR229C_ERAD2B)
   YBR229C_M9_misf → YBR229C_M9_misf_G1  (endoplasmic reticulum)

1758. YBR229C_M9_ER demanosylation_s_ERAD3A_sec_Mns1p_complex (YBR229C_ERAD3A_sec_Mns1p_complex)
   11 H2O + YBR229C_M9_misf_G1 → 11 D-mannose + YBR229C_M9_misf_G2  (endoplasmic reticulum)

1759. YBR229C_M9_ERNG_FL_NG_Htm1p_Pdi1P complex ER demanosylation (YBR229C_ERAD4A_sec_Mnl1p_Pdi1p_complex)
   11 H2O + YBR229C_M9_misf_G2 → 11 D-mannose + YBR229C_M9_misf_G3  (endoplasmic reticulum)

1760. YBR229C M9 GPImisfoldII (YBR229C_ERAD5B)
   YBR229C_M9_misf_G3 → YBR229C_M9_misf_G4  (endoplasmic reticulum)

1761. YBR229C_M9_Survaliancecplx formation of misfoled protein_Yos9p_Hrd3p_Hrd1p_Usa1p_Der1p (YBR229C_ERADL_sec_Cue1p_Ubc6p_Ubc7p_Yos9p_Hrd1p_Hrd3p_Der1p_Usa1p_complex)
   YBR229C_M9_misf_G4 → YBR229C_M9_misf_G5  (endoplasmic reticulum)

1762. YBR229C M9 cycle accumulation (YBR229C_cycle_accumulation)
   YBR229C_M9_misf → YBR229C_M9_misf2  (endoplasmic reticulum)

1763. YBR229C M9 cycle accumulation sec acc kar2p complex (YBR229C_cycle_accumulation_sec_acc_Kar2p_complex)
   240 H2O + 240 ATP + YBR229C_M9_misf2 → 240 H+ + 240 phosphate + 240 ADP + YBR229C_M9_misfolding_acc  (endoplasmic reticulum)